Xylene degradation - Streptococcus agalactiae 2603 (serotype V)
KEGG pathway sag00622
Organism: Streptococcus agalactiae 2603 (serotype V) (Prokaryotes > Bacteria > Bacilli > Streptococcus)
Derived from the reference map by orthology, which does not show that the pathway is active here.
Class: Metabolism > Xenobiotics biodegradation and metabolism

[Reactions]
* 4-Methylcatechol => 2-Hydroxy-5-methyl-cis,cis-muconic semialdehyde. 4-Methylcatechol + Oxygen <=> 2-Hydroxy-5-methyl-cis,cis-muconic semialdehyde (R05295, EC 1.13.11.2). Catalysed by catechol 2,3-dioxygenase: SAG2080.
* 2-Hydroxy-5-methyl-cis,cis-muconate <=> 2-Oxo-5-methyl-cis-muconate (R05389, EC 5.3.2.6). Catalysed by 4-oxalocrotonate tautomerase: xylM (SAG1079).
* 2,3-Dihydroxytoluene => 2-Hydroxy-6-keto-2,4-heptadienoate. 2,3-Dihydroxytoluene + Oxygen <=> 2-Hydroxy-6-keto-2,4-heptadienoate (R04089, EC 1.13.11.2). Catalysed by catechol 2,3-dioxygenase: SAG2080.
